De Novo Triacylglycerol Biosynthesis TG(20:2(11Z,14Z)/20:0/22:2(13Z,16Z)) (SMP0034659, PW035561)

Organism: Homo sapiens
Category: Metabolite Pathway / Metabolic

Description:
A triglyceride (TG, triacylglycerol, TAG, or triacylglyceride) is an ester derived from glycerol and three fatty acids. Triglycerides are the main constituents of body fat in humans and other animals, as well as vegetable fat. They are also present in the blood to enable the bidirectional transference of adipose fat and blood glucose from the liver, and are a major component of human skin oils. (Wikipedia) De novo biosynthesis of triglycerides is also known as the phosphatidic acid pathway, and it is mainly associated with the liver and adipose tissue. All membrane-localized enzymes are coloured dark green in the image. First, dihydroxyacetone phosphate (or glycerone phosphate) from glycolysis is used by the cytosolic enzyme glycerol-3-phosphate dehydrogenase [NAD(+)] to synthesize sn-glycerol 3-phosphate. Second, the mitochondrial outer membrane enzyme glycerol-3-phosphate acyltransferase esterifies an acyl-group to the sn-1 position of sn-glycerol 3-phosphate to form 1-acyl-sn-glycerol 3-phosphate (lysophosphatidic acid or LPA). The next three steps are localized to the endoplasmic reticulum membrane. The enzyme 1-acyl-sn-glycerol-3-phosphate acyltransferase converts LPA into phosphatidic acid (1,2-diacyl-sn-glycerol 3-phosphate) by esterifying an acyl-group to the sn-2 position of the glycerol backbone. Next, magnesium-dependent phosphatidate phosphatase catalyzes the conversion of phosphatidic acid into diacylglycerol. Last, the enzyme diacylglycerol O-acyltransferase synthesizes triacylglycerol from diacylglycerol and a fatty acyl-CoA.

Proteins:
Glycerol-3-phosphate acyltransferase 1, mitochondrial (GPAM, Q9HCL2); Glycerol-3-phosphate dehydrogenase [NAD(+)], cytoplasmic (GPD1, P21695); 1-acyl-sn-glycerol-3-phosphate acyltransferase alpha (AGPAT1, Q99943); Diacylglycerol O-acyltransferase 1 (DGAT1, O75907); Phosphatidate phosphatase LPIN1 (LPIN1, Q14693)

Metabolites:
Coenzyme A; DG(20:2(11Z,14Z)/20:0/0:0); Dihydroxyacetone phosphate; Docosadienoyl-CoA; Eicosadienoyl-CoA; Eicosanoyl-CoA; Glycerol 3-phosphate; Hydrogen Ion; LPA(20:2(11Z,14Z)/0:0); NAD; NADH; PA(20:2(11Z,14Z)/20:0); Phosphate; TG(20:2(11Z,14Z)/20:0/22:2(13Z,16Z)); Water

Steps:
1. NADH + Dihydroxyacetone phosphate + Hydrogen Ion => NAD + Glycerol 3-phosphate; catalyst: Glycerol-3-phosphate dehydrogenase [NAD(+)], cytoplasmic (GPD1)
2. Eicosadienoyl-CoA + Glycerol 3-phosphate => Coenzyme A + LPA(20:2(11Z,14Z)/0:0); catalyst: Glycerol-3-phosphate acyltransferase 1, mitochondrial (GPAM)
3. Eicosanoyl-CoA + LPA(20:2(11Z,14Z)/0:0) => Coenzyme A + PA(20:2(11Z,14Z)/20:0); catalyst: 1-acyl-sn-glycerol-3-phosphate acyltransferase alpha (AGPAT1)
4. Water + PA(20:2(11Z,14Z)/20:0) => DG(20:2(11Z,14Z)/20:0/0:0) + Phosphate; catalyst: Phosphatidate phosphatase LPIN1 (LPIN1)
5. DG(20:2(11Z,14Z)/20:0/0:0) + Docosadienoyl-CoA => Coenzyme A + TG(20:2(11Z,14Z)/20:0/22:2(13Z,16Z)); catalyst: Diacylglycerol O-acyltransferase 1 (DGAT1)

Linked pathways:
Glycolysis via Dihydroxyacetone phosphate

References:
PMID 18238778, PMID 21873652, PMID 16214399, PMID 8944226, PMID 24549054, PMID 7772607, PMID 14702039, PMID 17974005